One subsystem of ec3HP (hongzhonglu/Unified_Yeast_GEMs_Database), a genome-scale metabolic model of Saccharomyces cerevisiae S288C: 3169 reactions and 381 genes (part 15 of 18).
The model file names no subsystems; reactions are grouped by the subsystem or pathway that their identifiers have in BiGG, VMH, KEGG or MetaCyc, so a group may be only a fragment of its pathway.

2381. Anion/proton exchange transporter GEF1 (CLC protein GEF1) (ClC-A) (ClC-Y1) (Voltage-gated chloride channel) [Cleaved into: GEF1 N-terminal; GEF1 C-terminal]
   chloride [Golgi] -> chloride [cytoplasm]
   Genes: GEF1 [YJR040W]

2382. putrescine transport
   H+ [cytoplasm] + putrescine [extracellular] -> H+ [extracellular] + putrescine [cytoplasm]
   Genes: TPO1 [YLL028W] or TPO4 [YOR273C]

2383. putrescine transport
   H+ [vacuole] + putrescine [cytoplasm] -> H+ [cytoplasm] + putrescine [vacuole]
   Genes: TPO1 [YLL028W] or TPO4 [YOR273C]

2384. putrescine transport (reversible)
   H+ [cytoplasm] + putrescine [vacuole] -> H+ [vacuole] + putrescine [cytoplasm]
   Genes: TPO1 [YLL028W] or TPO4 [YOR273C]

2385. putrescine transport (reversible)
   H+ [extracellular] + putrescine [cytoplasm] -> H+ [cytoplasm] + putrescine [extracellular]
   Genes: TPO1 [YLL028W] or TPO4 [YOR273C]

2386. pyridoxine symport
   H+ [extracellular] + pyridoxine [extracellular] -> H+ [cytoplasm] + pyridoxine [cytoplasm]
   Genes: TPN1 [YGL186C]

2387. pyridoxine symport (reversible)
   H+ [cytoplasm] + pyridoxine [cytoplasm] -> H+ [extracellular] + pyridoxine [extracellular]
   Genes: TPN1 [YGL186C]

2388. spermidine transport
   H+ [cytoplasm] + spermidine [extracellular] -> H+ [extracellular] + spermidine [cytoplasm]
   Genes: AGP2 [YBR132C] or DUR3 [YHL016C] or GAP1 [YKR039W] or TPO1 [YLL028W] or TPO4 [YOR273C] or SAM3 [YPL274W]

2389. spermidine transport
   H+ [vacuole] + spermidine [cytoplasm] -> H+ [cytoplasm] + spermidine [vacuole]
   Genes: TPO1 [YLL028W] or TPO4 [YOR273C]

2390. spermidine transport (reversible)
   H+ [cytoplasm] + spermidine [vacuole] -> H+ [vacuole] + spermidine [cytoplasm]
   Genes: TPO1 [YLL028W] or TPO4 [YOR273C]

2391. spermidine transport (reversible)
   H+ [extracellular] + spermidine [cytoplasm] -> H+ [cytoplasm] + spermidine [extracellular]
   Genes: AGP2 [YBR132C] or DUR3 [YHL016C] or GAP1 [YKR039W] or TPO1 [YLL028W] or TPO4 [YOR273C] or SAM3 [YPL274W]

2392. deoxyhypusine synthase, cytosolic/mitochondrial (No1)
   H2O [cytoplasm] + spermidine [cytoplasm] + ubiquinone-6 [mitochondrion] + 0.0185185 prot_P38791 [cytoplasm] -> 4-aminobutanal [cytoplasm] + trimethylenediamine [cytoplasm] + ubiquinol-6 [mitochondrion]
   Genes: DYS1 [YHR068W]

2393. 4-aminobutanal transport
   4-aminobutanal [cytoplasm] -> 4-aminobutanal [mitochondrion]

2394. 4-aminobutanal transport (reversible)
   4-aminobutanal [mitochondrion] -> 4-aminobutanal [cytoplasm]

2395. spermine transport
   H+ [cytoplasm] + spermine [extracellular] -> H+ [extracellular] + spermine [cytoplasm]
   Genes: TPO2 [YGR138C] or TPO1 [YLL028W] or TPO4 [YOR273C] or TPO3 [YPR156C]

2396. spermine transport
   H+ [vacuole] + spermine [cytoplasm] -> H+ [cytoplasm] + spermine [vacuole]
   Genes: TPO2 [YGR138C] or TPO1 [YLL028W] or TPO4 [YOR273C] or TPO3 [YPR156C]

2397. spermine transport (reversible)
   H+ [cytoplasm] + spermine [vacuole] -> H+ [vacuole] + spermine [cytoplasm]
   Genes: TPO2 [YGR138C] or TPO1 [YLL028W] or TPO4 [YOR273C] or TPO3 [YPR156C]

2398. spermine transport (reversible)
   H+ [extracellular] + spermine [cytoplasm] -> H+ [cytoplasm] + spermine [extracellular]
   Genes: TPO2 [YGR138C] or TPO1 [YLL028W] or TPO4 [YOR273C] or TPO3 [YPR156C]

2399. succinate transport
   phosphate [mitochondrion] + succinate [cytoplasm] -> phosphate [cytoplasm] + succinate [mitochondrion]
   Genes: DIC1 [YLR348C]

2400. taurine transport
   taurine [cytoplasm] -> taurine [extracellular]

2401. taurine transport (reversible)
   taurine [extracellular] -> taurine [cytoplasm]

2402. urea transport
   2 H+ [extracellular] + urea [extracellular] -> 2 H+ [cytoplasm] + urea [cytoplasm]
   Genes: DUR3 [YHL016C]

2403. urea transport (reversible)
   2 H+ [cytoplasm] + urea [cytoplasm] -> 2 H+ [extracellular] + urea [extracellular]
   Genes: DUR3 [YHL016C]

2404. zymosterol transport
   zymosterol [extracellular] -> zymosterol [cell envelope]
   Genes: PDR11 [YIL013C] or AUS1 [YOR011W]

2405. zymosterol transport
   zymosterol [cell envelope] -> zymosterol [cytoplasm]

2406. zymosterol transport, cytoplasm-ER membrane
   zymosterol [cytoplasm] -> zymosterol [endoplasmic reticulum membrane]

2407. zymosterol transport, ER membrane-lipid particle
   zymosterol [endoplasmic reticulum membrane] -> zymosterol [lipid particle]

2408. zymosterol transport, ER membrane-lipid particle (reversible)
   zymosterol [lipid particle] -> zymosterol [endoplasmic reticulum membrane]

2409. zymosterol transport, cytoplasm-ER membrane (reversible)
   zymosterol [endoplasmic reticulum membrane] -> zymosterol [cytoplasm]

2410. zymosterol transport (reversible)
   zymosterol [cytoplasm] -> zymosterol [cell envelope]

2411. zymosterol transport (reversible)
   zymosterol [cell envelope] -> zymosterol [extracellular]
   Genes: PDR11 [YIL013C] or AUS1 [YOR011W]

2412. trehalose transporter
   H+ [cytoplasm] + trehalose [cytoplasm] -> H+ [extracellular] + trehalose [extracellular]
   Genes: MAL11 [YGR289C]

2413. trehalose transporter (reversible)
   H+ [extracellular] + trehalose [extracellular] -> H+ [cytoplasm] + trehalose [cytoplasm]
   Genes: MAL11 [YGR289C]

2414. trehalose vacuolar transport
   trehalose [cytoplasm] -> trehalose [vacuole]

2415. trehalose vacuolar transport (reversible)
   trehalose [vacuole] -> trehalose [cytoplasm]

2416. phosphatidyl-L-serine (1-16:0, 2-16:1) [endoplasmic reticulum membrane] SLIME rxn
   phosphatidyl-L-serine (1-16:0, 2-16:1) [endoplasmic reticulum membrane] -> 0.733964 phosphatidyl-L-serine backbone [endoplasmic reticulum membrane] + 0.256429 C16:0 chain [cytoplasm] + 0.254413 C16:1 chain [cytoplasm]

2417. phosphatidyl-L-serine transport, ER membrane-cytoplasm
   phosphatidyl-L-serine backbone [endoplasmic reticulum membrane] -> phosphatidyl-L-serine backbone [cytoplasm]

2418. phosphatidyl-L-serine transport, ER membrane-cytoplasm (reversible)
   phosphatidyl-L-serine backbone [cytoplasm] -> phosphatidyl-L-serine backbone [endoplasmic reticulum membrane]

2419. phosphatidyl-L-serine (1-16:1, 2-16:1) [endoplasmic reticulum membrane] SLIME rxn
   phosphatidyl-L-serine (1-16:1, 2-16:1) [endoplasmic reticulum membrane] -> 0.731948 phosphatidyl-L-serine backbone [endoplasmic reticulum membrane] + 0.508826 C16:1 chain [cytoplasm]

2420. phosphatidyl-L-serine (1-18:0, 2-16:1) [endoplasmic reticulum membrane] SLIME rxn
   phosphatidyl-L-serine (1-18:0, 2-16:1) [endoplasmic reticulum membrane] -> 0.762018 phosphatidyl-L-serine backbone [endoplasmic reticulum membrane] + 0.254413 C16:1 chain [cytoplasm] + 0.284483 C18:0 chain [cytoplasm]

2421. phosphatidyl-L-serine (1-18:1, 2-16:1) [endoplasmic reticulum membrane] SLIME rxn
   phosphatidyl-L-serine (1-18:1, 2-16:1) [endoplasmic reticulum membrane] -> 0.760002 phosphatidyl-L-serine backbone [endoplasmic reticulum membrane] + 0.254413 C16:1 chain [cytoplasm] + 0.282467 C18:1 chain [cytoplasm]

2422. phosphatidyl-L-serine (1-16:0, 2-18:1) [endoplasmic reticulum membrane] SLIME rxn
   phosphatidyl-L-serine (1-16:0, 2-18:1) [endoplasmic reticulum membrane] -> 0.762018 phosphatidyl-L-serine backbone [endoplasmic reticulum membrane] + 0.256429 C16:0 chain [cytoplasm] + 0.282467 C18:1 chain [cytoplasm]

2423. phosphatidyl-L-serine (1-16:1, 2-18:1) [endoplasmic reticulum membrane] SLIME rxn
   phosphatidyl-L-serine (1-16:1, 2-18:1) [endoplasmic reticulum membrane] -> 0.760002 phosphatidyl-L-serine backbone [endoplasmic reticulum membrane] + 0.254413 C16:1 chain [cytoplasm] + 0.282467 C18:1 chain [cytoplasm]

2424. phosphatidyl-L-serine (1-18:0, 2-18:1) [endoplasmic reticulum membrane] SLIME rxn
   phosphatidyl-L-serine (1-18:0, 2-18:1) [endoplasmic reticulum membrane] -> 0.790072 phosphatidyl-L-serine backbone [endoplasmic reticulum membrane] + 0.284483 C18:0 chain [cytoplasm] + 0.282467 C18:1 chain [cytoplasm]

2425. phosphatidyl-L-serine (1-18:1, 2-18:1) [endoplasmic reticulum membrane] SLIME rxn
   phosphatidyl-L-serine (1-18:1, 2-18:1) [endoplasmic reticulum membrane] -> 0.788056 phosphatidyl-L-serine backbone [endoplasmic reticulum membrane] + 0.564934 C18:1 chain [cytoplasm]

2426. phosphatidylethanolamine (1-16:0, 2-16:1) [endoplasmic reticulum membrane] SLIME rxn
   phosphatidylethanolamine (1-16:0, 2-16:1) [endoplasmic reticulum membrane] -> 0.689954 phosphatidylethanolamine backbone [endoplasmic reticulum membrane] + 0.256429 C16:0 chain [cytoplasm] + 0.254413 C16:1 chain [cytoplasm]

2427. phosphatidylethanolamine transport, ER membrane-cytoplasm
   phosphatidylethanolamine backbone [endoplasmic reticulum membrane] -> phosphatidylethanolamine backbone [cytoplasm]

2428. phosphatidylethanolamine transport, ER membrane-cytoplasm (reversible)
   phosphatidylethanolamine backbone [cytoplasm] -> phosphatidylethanolamine backbone [endoplasmic reticulum membrane]

2429. phosphatidylethanolamine (1-16:1, 2-16:1) [endoplasmic reticulum membrane] SLIME rxn
   phosphatidylethanolamine (1-16:1, 2-16:1) [endoplasmic reticulum membrane] -> 0.687939 phosphatidylethanolamine backbone [endoplasmic reticulum membrane] + 0.508826 C16:1 chain [cytoplasm]

2430. phosphatidylethanolamine (1-18:0, 2-16:1) [endoplasmic reticulum membrane] SLIME rxn
   phosphatidylethanolamine (1-18:0, 2-16:1) [endoplasmic reticulum membrane] -> 0.718008 phosphatidylethanolamine backbone [endoplasmic reticulum membrane] + 0.254413 C16:1 chain [cytoplasm] + 0.284483 C18:0 chain [cytoplasm]

2431. phosphatidylethanolamine (1-18:1, 2-16:1) [endoplasmic reticulum membrane] SLIME rxn
   phosphatidylethanolamine (1-18:1, 2-16:1) [endoplasmic reticulum membrane] -> 0.715992 phosphatidylethanolamine backbone [endoplasmic reticulum membrane] + 0.254413 C16:1 chain [cytoplasm] + 0.282467 C18:1 chain [cytoplasm]

2432. phosphatidylethanolamine (1-16:0, 2-18:1) [endoplasmic reticulum membrane] SLIME rxn
   phosphatidylethanolamine (1-16:0, 2-18:1) [endoplasmic reticulum membrane] -> 0.718008 phosphatidylethanolamine backbone [endoplasmic reticulum membrane] + 0.256429 C16:0 chain [cytoplasm] + 0.282467 C18:1 chain [cytoplasm]

2433. phosphatidylethanolamine (1-16:1, 2-18:1) [endoplasmic reticulum membrane] SLIME rxn
   phosphatidylethanolamine (1-16:1, 2-18:1) [endoplasmic reticulum membrane] -> 0.715992 phosphatidylethanolamine backbone [endoplasmic reticulum membrane] + 0.254413 C16:1 chain [cytoplasm] + 0.282467 C18:1 chain [cytoplasm]

2434. phosphatidylethanolamine (1-18:0, 2-18:1) [endoplasmic reticulum membrane] SLIME rxn
   phosphatidylethanolamine (1-18:0, 2-18:1) [endoplasmic reticulum membrane] -> 0.746062 phosphatidylethanolamine backbone [endoplasmic reticulum membrane] + 0.284483 C18:0 chain [cytoplasm] + 0.282467 C18:1 chain [cytoplasm]

2435. phosphatidylethanolamine (1-18:1, 2-18:1) [endoplasmic reticulum membrane] SLIME rxn
   phosphatidylethanolamine (1-18:1, 2-18:1) [endoplasmic reticulum membrane] -> 0.744046 phosphatidylethanolamine backbone [endoplasmic reticulum membrane] + 0.564934 C18:1 chain [cytoplasm]

2436. 1D-myo-inositol 1,3,4,5,6-pentakisphosphate diffusion
   myo-inositol 1,3,4,5,6-pentakisphosphate [cytoplasm] -> myo-inositol 1,3,4,5,6-pentakisphosphate [nucleus]

2437. 1D-myo-inositol 1,3,4,5,6-pentakisphosphate diffusion (reversible)
   myo-inositol 1,3,4,5,6-pentakisphosphate [nucleus] -> myo-inositol 1,3,4,5,6-pentakisphosphate [cytoplasm]

2438. 1D-myo-inositol 1-phosphate transport
   1D-myo-inositol 1-phosphate [endoplasmic reticulum] -> 1D-myo-inositol 1-phosphate [cytoplasm]

2439. 1D-myo-inositol 1-phosphate transport (reversible)
   1D-myo-inositol 1-phosphate [cytoplasm] -> 1D-myo-inositol 1-phosphate [endoplasmic reticulum]

2440. 2-dehydropantoate transport
   2-dehydropantoate [cytoplasm] -> 2-dehydropantoate [mitochondrion]

2441. 2-dehydropantoate transport (reversible)
   2-dehydropantoate [mitochondrion] -> 2-dehydropantoate [cytoplasm]

2442. 2-isopropylmalate transport
   2-isopropylmalate [cytoplasm] -> 2-isopropylmalate [extracellular]

2443. 2-isopropylmalate transport (reversible)
   2-isopropylmalate [extracellular] -> 2-isopropylmalate [cytoplasm]

2444. 2-isopropylmalate transport
   2-isopropylmalate [cytoplasm] -> 2-isopropylmalate [mitochondrion]

2445. 2-isopropylmalate transport (reversible)
   2-isopropylmalate [mitochondrion] -> 2-isopropylmalate [cytoplasm]

2446. 2-methylbutanal transport
   2-methylbutanal [cytoplasm] -> 2-methylbutanal [extracellular]

2447. 2-methylbutanal transport (reversible)
   2-methylbutanal [extracellular] -> 2-methylbutanal [cytoplasm]

2448. 2-methylbutanal transport
   2-methylbutanal [cytoplasm] -> 2-methylbutanal [mitochondrion]

2449. 2-methylbutanal transport (reversible)
   2-methylbutanal [mitochondrion] -> 2-methylbutanal [cytoplasm]

2450. 2-methylpropanal transport
   isobutyraldehyde [cytoplasm] -> isobutyraldehyde [extracellular]

2451. 2-methylpropanal transport (reversible)
   isobutyraldehyde [extracellular] -> isobutyraldehyde [cytoplasm]

2452. 2-methylpropanal transport
   isobutyraldehyde [cytoplasm] -> isobutyraldehyde [mitochondrion]

2453. 2-methylpropanal transport (reversible)
   isobutyraldehyde [mitochondrion] -> isobutyraldehyde [cytoplasm]

2454. 2-oxobutanoate transporter
   2-oxobutanoate [cytoplasm] -> 2-oxobutanoate [mitochondrion]

2455. 2-oxobutanoate transporter (reversible)
   2-oxobutanoate [mitochondrion] -> 2-oxobutanoate [cytoplasm]

2456. 3-carboxy-4-methyl-2-oxopentanoate transport
   (2S)-2-isopropyl-3-oxosuccinate [cytoplasm] -> (2S)-2-isopropyl-3-oxosuccinate [mitochondrion]

2457. 3-carboxy-4-methyl-2-oxopentanoate transport (reversible)
   (2S)-2-isopropyl-3-oxosuccinate [mitochondrion] -> (2S)-2-isopropyl-3-oxosuccinate [cytoplasm]

2458. 3-methyl-2-oxopentanoate transport
   (S)-3-methyl-2-oxopentanoate [cytoplasm] -> (S)-3-methyl-2-oxopentanoate [mitochondrion]

2459. 3-methyl-2-oxopentanoate transport (reversible)
   (S)-3-methyl-2-oxopentanoate [mitochondrion] -> (S)-3-methyl-2-oxopentanoate [cytoplasm]

2460. 3-methyl-oxopentanoate trasport (reversible)
   (S)-3-methyl-2-oxopentanoate [cytoplasm] -> (S)-3-methyl-2-oxopentanoate [extracellular]

2461. 3-methyl-oxopentanoate trasport
   (S)-3-methyl-2-oxopentanoate [extracellular] -> (S)-3-methyl-2-oxopentanoate [cytoplasm]

2462. 3-methylbutanal transport
   3-methylbutanal [cytoplasm] -> 3-methylbutanal [extracellular]

2463. 3-methylbutanal transport (reversible)
   3-methylbutanal [extracellular] -> 3-methylbutanal [cytoplasm]

2464. 3-methylbutanal transport
   3-methylbutanal [cytoplasm] -> 3-methylbutanal [mitochondrion]

2465. 3-methylbutanal transport (reversible)
   3-methylbutanal [mitochondrion] -> 3-methylbutanal [cytoplasm]

2466. 3-octaprenyl-4-hydroxybenzoate transport
   3-hexaprenyl-4-hydroxybenzoic acid [cytoplasm] -> 3-hexaprenyl-4-hydroxybenzoic acid [mitochondrion]

2467. 3-octaprenyl-4-hydroxybenzoate transport (reversible)
   3-hexaprenyl-4-hydroxybenzoic acid [mitochondrion] -> 3-hexaprenyl-4-hydroxybenzoic acid [cytoplasm]

2468. 4-aminobenzoate transport
   4-aminobenzoate [cytoplasm] -> 4-aminobenzoate [extracellular]

2469. 4-aminobenzoate transport (reversible)
   4-aminobenzoate [extracellular] -> 4-aminobenzoate [cytoplasm]

2470. 4-aminobenzoate transport
   4-aminobenzoate [cytoplasm] -> 4-aminobenzoate [mitochondrion]

2471. 4-aminobenzoate transport (reversible)
   4-aminobenzoate [mitochondrion] -> 4-aminobenzoate [cytoplasm]

2472. 4-hydroxy-2-oxoglutarate transport
   4-hydroxy-2-oxoglutarate [cytoplasm] -> 4-hydroxy-2-oxoglutarate [mitochondrion]

2473. 4-hydroxy-2-oxoglutarate transport (reversible)
   4-hydroxy-2-oxoglutarate [mitochondrion] -> 4-hydroxy-2-oxoglutarate [cytoplasm]

2474. 4-hydroxy-2-oxoglutarate transport
   4-hydroxy-2-oxoglutarate [cytoplasm] -> 4-hydroxy-2-oxoglutarate [peroxisome]

2475. 4-hydroxy-2-oxoglutarate transport (reversible)
   4-hydroxy-2-oxoglutarate [peroxisome] -> 4-hydroxy-2-oxoglutarate [cytoplasm]

2476. 4-hydroxybenzoate transport
   4-hydroxybenzoate [cytoplasm] -> 4-hydroxybenzoate [mitochondrion]

2477. 4-hydroxybenzoate transport (reversible)
   4-hydroxybenzoate [mitochondrion] -> 4-hydroxybenzoate [cytoplasm]

2478. 7,8-diaminononanoate transport
   7,8-diaminononanoate [extracellular] -> 7,8-diaminononanoate [cytoplasm]

2479. 7,8-diaminononanoate transport (reversible)
   7,8-diaminononanoate [cytoplasm] -> 7,8-diaminononanoate [extracellular]

2480. acetaldehyde transport
   acetaldehyde [mitochondrion] -> acetaldehyde [cytoplasm]

2481. acetaldehyde transport (reversible)
   acetaldehyde [cytoplasm] -> acetaldehyde [mitochondrion]

2482. acetaldehyde transport (reversible)
   acetaldehyde [cytoplasm] -> acetaldehyde [extracellular]

2483. acetaldehyde transport
   acetaldehyde [extracellular] -> acetaldehyde [cytoplasm]

2484. acetyl-CoA transport
   acetyl-CoA [cytoplasm] -> acetyl-CoA [nucleus]

2485. acetyl-CoA transport (reversible)
   acetyl-CoA [nucleus] -> acetyl-CoA [cytoplasm]

2486. bicarbonate transport
   bicarbonate [cytoplasm] -> bicarbonate [nucleus]

2487. bicarbonate transport (reversible)
   bicarbonate [nucleus] -> bicarbonate [cytoplasm]

2488. CDP transport
   CDP [cytoplasm] -> CDP [nucleus]

2489. CDP transport (reversible)
   CDP [nucleus] -> CDP [cytoplasm]

2490. CDP transport, cytoplasm-ER membrane
   CDP [cytoplasm] -> CDP [endoplasmic reticulum membrane]

2491. CDP transport, cytoplasm-ER membrane (reversible)
   CDP [endoplasmic reticulum membrane] -> CDP [cytoplasm]

2492. D-arabinose transport
   D-arabinose [extracellular] -> D-arabinose [cytoplasm]

2493. D-arabinose transport (reversible)
   D-arabinose [cytoplasm] -> D-arabinose [extracellular]

2494. D-erythrose 4-phosphate transport
   D-erythrose 4-phosphate [cytoplasm] -> D-erythrose 4-phosphate [mitochondrion]

2495. D-erythrose 4-phosphate transport (reversible)
   D-erythrose 4-phosphate [mitochondrion] -> D-erythrose 4-phosphate [cytoplasm]

2496. D-glucosamine 6-phosphate uniport
   alpha-D-glucosamine 6-phosphate [extracellular] -> alpha-D-glucosamine 6-phosphate [cytoplasm]

2497. D-glucosamine 6-phosphate uniport (reversible)
   alpha-D-glucosamine 6-phosphate [cytoplasm] -> alpha-D-glucosamine 6-phosphate [extracellular]

2498. D-sorbitol transport
   D-glucitol [extracellular] -> D-glucitol [cytoplasm]

2499. D-sorbitol transport (reversible)
   D-glucitol [cytoplasm] -> D-glucitol [extracellular]

2500. D-xylose transport
   D-xylose [extracellular] -> D-xylose [cytoplasm]

2501. D-xylose transport (reversible)
   D-xylose [cytoplasm] -> D-xylose [extracellular]

2502. deamino-NAD+ diffusion
   deamido-NAD(+) [cytoplasm] -> deamido-NAD(+) [nucleus]

2503. deamino-NAD+ diffusion (reversible)
   deamido-NAD(+) [nucleus] -> deamido-NAD(+) [cytoplasm]

2504. dhnpt transport
   7,8-dihydroneopterin [cytoplasm] -> 7,8-dihydroneopterin [mitochondrion]

2505. dhnpt transport (reversible)
   7,8-dihydroneopterin [mitochondrion] -> 7,8-dihydroneopterin [cytoplasm]

2506. dihydrofolate transport
   dihydrofolic acid [cytoplasm] -> dihydrofolic acid [mitochondrion]

2507. dihydrofolate transport (reversible)
   dihydrofolic acid [mitochondrion] -> dihydrofolic acid [cytoplasm]

2508. dihydropteroate transport
   7,8-dihydropteroate [cytoplasm] -> 7,8-dihydropteroate [mitochondrion]

2509. dihydropteroate transport (reversible)
   7,8-dihydropteroate [mitochondrion] -> 7,8-dihydropteroate [cytoplasm]

2510. dihydroxyacetone phosphate transport
   dihydroxyacetone phosphate [mitochondrion] -> dihydroxyacetone phosphate [cytoplasm]

2511. dihydroxyacetone phosphate transport, cytoplasm-ER membrane
   dihydroxyacetone phosphate [cytoplasm] -> dihydroxyacetone phosphate [endoplasmic reticulum membrane]

2512. dihydroxyacetone phosphate transport, cytoplasm-ER membrane (reversible)
   dihydroxyacetone phosphate [endoplasmic reticulum membrane] -> dihydroxyacetone phosphate [cytoplasm]

2513. dihydroxyacetone phosphate transport, cytoplasm-lipid particle
   dihydroxyacetone phosphate [cytoplasm] -> dihydroxyacetone phosphate [lipid particle]

2514. dihydroxyacetone phosphate transport, cytoplasm-lipid particle (reversible)
   dihydroxyacetone phosphate [lipid particle] -> dihydroxyacetone phosphate [cytoplasm]

2515. dihydroxyacetone phosphate transport (reversible)
   dihydroxyacetone phosphate [cytoplasm] -> dihydroxyacetone phosphate [mitochondrion]

2516. dTTP uniport
   dTTP [extracellular] -> dTTP [cytoplasm]

2517. dTTP uniport (reversible)
   dTTP [cytoplasm] -> dTTP [extracellular]

2518. dUDP diffusion
   dUDP [cytoplasm] -> dUDP [nucleus]

2519. dUDP diffusion (reversible)
   dUDP [nucleus] -> dUDP [cytoplasm]

2520. dUMP transport
   dUMP [cytoplasm] -> dUMP [nucleus]

2521. dUMP transport (reversible)
   dUMP [nucleus] -> dUMP [cytoplasm]

2522. ergosta-5,6,22,24,(28)-tetraen-3beta-ol transport
   ergosta-5,7,22,24(28)-tetraen-3beta-ol [cytoplasm] -> ergosta-5,7,22,24(28)-tetraen-3beta-ol [endoplasmic reticulum]

2523. ergosta-5,6,22,24,(28)-tetraen-3beta-ol transport (reversible)
   ergosta-5,7,22,24(28)-tetraen-3beta-ol [endoplasmic reticulum] -> ergosta-5,7,22,24(28)-tetraen-3beta-ol [cytoplasm]

2524. ergosta-5,7,22,24(28)-tetraen-3beta-ol transport (reversible)
   ergosta-5,7,22,24(28)-tetraen-3beta-ol [cytoplasm] -> ergosta-5,7,22,24(28)-tetraen-3beta-ol [extracellular]

2525. ergosta-5,7,22,24(28)-tetraen-3beta-ol transport
   ergosta-5,7,22,24(28)-tetraen-3beta-ol [extracellular] -> ergosta-5,7,22,24(28)-tetraen-3beta-ol [cytoplasm]

2526. farnesyl diphosphate transport
   farnesyl diphosphate [cytoplasm] -> farnesyl diphosphate [mitochondrion]

2527. farnesyl diphosphate transport (reversible)
   farnesyl diphosphate [mitochondrion] -> farnesyl diphosphate [cytoplasm]

2528. fatty acid transport
   decanoate [cytoplasm] -> decanoate [peroxisome]

2529. fatty acid transport (reversible)
   decanoate [peroxisome] -> decanoate [cytoplasm]

2530. decanoate (n-C10:0) transport (reversible)
   decanoate [cytoplasm] -> decanoate [extracellular]

2531. decanoate (n-C10:0) transport
   decanoate [extracellular] -> decanoate [cytoplasm]

2532. fatty acid transport
   laurate [cytoplasm] -> laurate [peroxisome]

2533. fatty acid transport (reversible)
   laurate [peroxisome] -> laurate [cytoplasm]

2534. laurate transport, cytoplasm-ER membrane
   laurate [cytoplasm] -> laurate [endoplasmic reticulum membrane]

2535. laurate transport, ER membrane-lipid particle
   laurate [endoplasmic reticulum membrane] -> laurate [lipid particle]

2536. laurate transport, ER membrane-lipid particle (reversible)
   laurate [lipid particle] -> laurate [endoplasmic reticulum membrane]

2537. laurate transport, cytoplasm-ER membrane (reversible)
   laurate [endoplasmic reticulum membrane] -> laurate [cytoplasm]

2538. laurate (n-C12:0) transport (reversible)
   laurate [cytoplasm] -> laurate [extracellular]

2539. laurate (n-C12:0) transport
   laurate [extracellular] -> laurate [cytoplasm]

2540. fatty acid transport
   octanoate [cytoplasm] -> octanoate [peroxisome]

2541. fatty acid transport (reversible)
   octanoate [peroxisome] -> octanoate [cytoplasm]

2542. octanoate (n-C8:0) transport (reversible)
   octanoate [cytoplasm] -> octanoate [extracellular]

2543. octanoate (n-C8:0) transport
   octanoate [extracellular] -> octanoate [cytoplasm]

2544. glycerol-3-phosphate shuttle
   glycerol 3-phosphate [cytoplasm] -> glycerol 3-phosphate [mitochondrion]

2545. glycerol 3-phosphate transport, mitochondrion-mitochondrial membrane
   glycerol 3-phosphate [mitochondrion] -> glycerol 3-phosphate [mitochondrial membrane]

2546. glycerol 3-phosphate transport, mitochondrion-mitochondrial membrane (reversible)
   glycerol 3-phosphate [mitochondrial membrane] -> glycerol 3-phosphate [mitochondrion]

2547. glycerol-3-phosphate shuttle (reversible)
   glycerol 3-phosphate [mitochondrion] -> glycerol 3-phosphate [cytoplasm]

2548. glycerol 3-phosphate transport, cytoplasm-ER membrane
   glycerol 3-phosphate [cytoplasm] -> glycerol 3-phosphate [endoplasmic reticulum membrane]

2549. glycerol 3-phosphate transport, cytoplasm-ER membrane (reversible)
   glycerol 3-phosphate [endoplasmic reticulum membrane] -> glycerol 3-phosphate [cytoplasm]

2550. glycerol 3-phosphate transport, cytoplasm-lipid particle
   glycerol 3-phosphate [cytoplasm] -> glycerol 3-phosphate [lipid particle]

2551. glycerol 3-phosphate transport, cytoplasm-lipid particle (reversible)
   glycerol 3-phosphate [lipid particle] -> glycerol 3-phosphate [cytoplasm]

2552. glycoaldehyde transport
   glycolaldehyde [cytoplasm] -> glycolaldehyde [mitochondrion]

2553. glycoaldehyde transport (reversible)
   glycolaldehyde [mitochondrion] -> glycolaldehyde [cytoplasm]

2554. glycoaldehyde transport (reversible)
   glycolaldehyde [cytoplasm] -> glycolaldehyde [extracellular]

2555. glycoaldehyde transport
   glycolaldehyde [extracellular] -> glycolaldehyde [cytoplasm]

2556. glyoxylate transport
   glyoxylate [cytoplasm] -> glyoxylate [extracellular]

2557. glyoxylate transport (reversible)
   glyoxylate [extracellular] -> glyoxylate [cytoplasm]

2558. glyoxylate transport
   glyoxylate [cytoplasm] -> glyoxylate [peroxisome]

2559. glyoxylate transport (reversible)
   glyoxylate [peroxisome] -> glyoxylate [cytoplasm]

2560. hexacosanoyl-CoA transport
   hexacosanoyl-CoA [cytoplasm] -> hexacosanoyl-CoA [endoplasmic reticulum]

2561. hexacosanoyl-CoA transport (reversible)
   hexacosanoyl-CoA [endoplasmic reticulum] -> hexacosanoyl-CoA [cytoplasm]

2562. hexacosanoyl-CoA transport, cytoplasm-ER membrane
   hexacosanoyl-CoA [cytoplasm] -> hexacosanoyl-CoA [endoplasmic reticulum membrane]

2563. hexacosanoyl-CoA transport, cytoplasm-ER membrane (reversible)
   hexacosanoyl-CoA [endoplasmic reticulum membrane] -> hexacosanoyl-CoA [cytoplasm]

2564. hexacosanoyl-CoA transport, lipid particle-cytoplasm (reversible)
   hexacosanoyl-CoA [cytoplasm] -> hexacosanoyl-CoA [lipid particle]

2565. hexacosanoyl-CoA transport, lipid particle-cytoplasm
   hexacosanoyl-CoA [lipid particle] -> hexacosanoyl-CoA [cytoplasm]

2566. hexacosanoyl-CoA transport, cell envelope-cytoplasm (reversible)
   hexacosanoyl-CoA [cytoplasm] -> hexacosanoyl-CoA [cell envelope]

2567. hexacosanoyl-CoA transport, cell envelope-cytoplasm
   hexacosanoyl-CoA [cell envelope] -> hexacosanoyl-CoA [cytoplasm]

2568. hydroxymethylglutaryl-CoA transport
   3-hydroxy-3-methylglutaryl-CoA [cytoplasm] -> 3-hydroxy-3-methylglutaryl-CoA [mitochondrion]

2569. hydroxymethylglutaryl-CoA transport (reversible)
   3-hydroxy-3-methylglutaryl-CoA [mitochondrion] -> 3-hydroxy-3-methylglutaryl-CoA [cytoplasm]

2570. hypoxanthine transport
   hypoxanthine [extracellular] -> hypoxanthine [cytoplasm]

2571. hypoxanthine transport (reversible)
   hypoxanthine [cytoplasm] -> hypoxanthine [extracellular]

2572. indole-3-acetaldehyde transport
   indol-3-ylacetaldehyde [cytoplasm] -> indol-3-ylacetaldehyde [mitochondrion]

2573. indole-3-acetaldehyde transport (reversible)
   indol-3-ylacetaldehyde [mitochondrion] -> indol-3-ylacetaldehyde [cytoplasm]

2574. indole-3-acetaldehyde transport
   indol-3-ylacetaldehyde [cytoplasm] -> indol-3-ylacetaldehyde [extracellular]

2575. indole-3-acetaldehyde transport (reversible)
   indol-3-ylacetaldehyde [extracellular] -> indol-3-ylacetaldehyde [cytoplasm]

2576. inositol hexakisphosphate transport
   myo-inositol hexakisphosphate [cytoplasm] -> myo-inositol hexakisphosphate [nucleus]

2577. inositol hexakisphosphate transport (reversible)
   myo-inositol hexakisphosphate [nucleus] -> myo-inositol hexakisphosphate [cytoplasm]

2578. myo-inositol phosphate transport via diffusion (extracellular to periplasm) (reversible)
   myo-inositol hexakisphosphate [cytoplasm] -> myo-inositol hexakisphosphate [extracellular]

2579. myo-inositol phosphate transport via diffusion (extracellular to periplasm)
   myo-inositol hexakisphosphate [extracellular] -> myo-inositol hexakisphosphate [cytoplasm]

2580. L-arabinitol transport
   L-arabinitol [extracellular] -> L-arabinitol [cytoplasm]

2581. L-arabinitol transport (reversible)
   L-arabinitol [cytoplasm] -> L-arabinitol [extracellular]

2582. L-arabinoase transport
   L-arabinose [extracellular] -> L-arabinose [cytoplasm]

2583. L-arabinoase transport (reversible)
   L-arabinose [cytoplasm] -> L-arabinose [extracellular]

2584. L-erythro-4-hydroxyglutamate transport
   erythro-4-hydroxy-L-glutamic acid [cytoplasm] -> erythro-4-hydroxy-L-glutamic acid [mitochondrion]

2585. L-erythro-4-hydroxyglutamate transport (reversible)
   erythro-4-hydroxy-L-glutamic acid [mitochondrion] -> erythro-4-hydroxy-L-glutamic acid [cytoplasm]

2586. L-erythro-4-hydroxyglutamate transport
   erythro-4-hydroxy-L-glutamic acid [cytoplasm] -> erythro-4-hydroxy-L-glutamic acid [peroxisome]

2587. L-erythro-4-hydroxyglutamate transport (reversible)
   erythro-4-hydroxy-L-glutamic acid [peroxisome] -> erythro-4-hydroxy-L-glutamic acid [cytoplasm]

2588. L-homoserine transport
   L-homoserine [extracellular] -> L-homoserine [cytoplasm]

2589. L-homoserine transport (reversible)
   L-homoserine [cytoplasm] -> L-homoserine [extracellular]

2590. L-sorbitol transport
   L-glucitol [extracellular] -> L-glucitol [cytoplasm]

2591. L-sorbitol transport (reversible)
   L-glucitol [cytoplasm] -> L-glucitol [extracellular]

2592. L-sorbose transport
   L-sorbose [extracellular] -> L-sorbose [cytoplasm]

2593. L-sorbose transport (reversible)
   L-sorbose [cytoplasm] -> L-sorbose [extracellular]

2594. phenylacetaldehyde transport
   phenylacetaldehyde [cytoplasm] -> phenylacetaldehyde [extracellular]

2595. phenylacetaldehyde transport (reversible)
   phenylacetaldehyde [extracellular] -> phenylacetaldehyde [cytoplasm]

2596. phenylacetaldehyde transport
   phenylacetaldehyde [cytoplasm] -> phenylacetaldehyde [mitochondrion]

2597. phenylacetaldehyde transport (reversible)
   phenylacetaldehyde [mitochondrion] -> phenylacetaldehyde [cytoplasm]

2598. protoporphyrinogen IX transport
   protoporphyrinogen [cytoplasm] -> protoporphyrinogen [mitochondrion]

2599. protoporphyrinogen IX transport (reversible)
   protoporphyrinogen [mitochondrion] -> protoporphyrinogen [cytoplasm]

2600. PRPP transport
   PRPP [cytoplasm] -> PRPP [mitochondrion]

2601. PRPP transport (reversible)
   PRPP [mitochondrion] -> PRPP [cytoplasm]

2602. quinolinate transport
   quinolinate [cytoplasm] -> quinolinate [mitochondrion]

2603. quinolinate transport (reversible)
   quinolinate [mitochondrion] -> quinolinate [cytoplasm]

2604. reduced thioredoxin transport
   TRX1 [cytoplasm] -> TRX1 [peroxisome]

2605. reduced thioredoxin transport (reversible)
   TRX1 [peroxisome] -> TRX1 [cytoplasm]

2606. squalene transport
   squalene [cytoplasm] -> squalene [endoplasmic reticulum]

2607. squalene transport (reversible)
   squalene [endoplasmic reticulum] -> squalene [cytoplasm]

2608. squalene-2,3-epoxide transport
   (S)-2,3-epoxysqualene [endoplasmic reticulum] -> (S)-2,3-epoxysqualene [cytoplasm]

2609. squalene-2,3-epoxide transport (reversible)
   (S)-2,3-epoxysqualene [cytoplasm] -> (S)-2,3-epoxysqualene [endoplasmic reticulum]

2610. succinate transport
   succinate [extracellular] -> succinate [cytoplasm]

2611. succinate transport (reversible)
   succinate [cytoplasm] -> succinate [extracellular]

2612. tetracosanoyl-CoA transport
   tetracosanoyl-CoA [cytoplasm] -> tetracosanoyl-CoA [endoplasmic reticulum]

2613. tetracosanoyl-CoA transport (reversible)
   tetracosanoyl-CoA [endoplasmic reticulum] -> tetracosanoyl-CoA [cytoplasm]

2614. tetracosanoyl-CoA transport, cytoplasm-ER membrane
   tetracosanoyl-CoA [cytoplasm] -> tetracosanoyl-CoA [endoplasmic reticulum membrane]

2615. tetracosanoyl-CoA transport, cytoplasm-ER membrane (reversible)
   tetracosanoyl-CoA [endoplasmic reticulum membrane] -> tetracosanoyl-CoA [cytoplasm]

2616. tetracosanoyl-CoA transport, lipid particle-cytoplasm (reversible)
   tetracosanoyl-CoA [cytoplasm] -> tetracosanoyl-CoA [lipid particle]

2617. tetracosanoyl-CoA transport, lipid particle-cytoplasm
   tetracosanoyl-CoA [lipid particle] -> tetracosanoyl-CoA [cytoplasm]

2618. tetracosanoyl-CoA transport, cell envelope-cytoplasm (reversible)
   tetracosanoyl-CoA [cytoplasm] -> tetracosanoyl-CoA [cell envelope]

2619. tetracosanoyl-CoA transport, cell envelope-cytoplasm
   tetracosanoyl-CoA [cell envelope] -> tetracosanoyl-CoA [cytoplasm]

2620. thymidine transport
   thymidine [extracellular] -> thymidine [cytoplasm]

2621. thymidine transport (reversible)
   thymidine [cytoplasm] -> thymidine [extracellular]

2622. xanthine transport
   9H-xanthine [extracellular] -> 9H-xanthine [cytoplasm]

2623. xanthine transport (reversible)
   9H-xanthine [cytoplasm] -> 9H-xanthine [extracellular]

2624. xylitol transport
   xylitol [extracellular] -> xylitol [cytoplasm]

2625. xylitol transport (reversible)
   xylitol [cytoplasm] -> xylitol [extracellular]

2626. 14-demethyllanosterol transport
   14-demethyllanosterol [extracellular] -> 14-demethyllanosterol [cytoplasm]

2627. 14-demethyllanosterol transport (reversible)
   14-demethyllanosterol [cytoplasm] -> 14-demethyllanosterol [extracellular]

2628. butyrate (n-C4:0) transport
   butyrate [extracellular] -> butyrate [cytoplasm]

2629. butyrate (n-C4:0) transport, cytoplasm-peroxisome
   butyrate [cytoplasm] -> butyrate [peroxisome]

2630. butyrate (n-C4:0) transport, cytoplasm-peroxisome (reversible)
   butyrate [peroxisome] -> butyrate [cytoplasm]

2631. butyrate (n-C4:0) transport (reversible)
   butyrate [cytoplasm] -> butyrate [extracellular]

2632. hexanoate (n-C6:0) transport
   hexanoate [extracellular] -> hexanoate [cytoplasm]

2633. hexanoate (n-C6:0) transport, cytoplasm-peroxisome
   hexanoate [cytoplasm] -> hexanoate [peroxisome]

2634. hexanoate (n-C6:0) transport, cytoplasm-peroxisome (reversible)
   hexanoate [peroxisome] -> hexanoate [cytoplasm]

2635. hexanoate (n-C6:0) transport (reversible)
   hexanoate [cytoplasm] -> hexanoate [extracellular]

2636. malonyl-CoA transport, cytoplasm-ER membrane
   malonyl-CoA [cytoplasm] -> malonyl-CoA [endoplasmic reticulum membrane]

2637. malonyl-CoA transport, cytoplasm-ER membrane (reversible)
   malonyl-CoA [endoplasmic reticulum membrane] -> malonyl-CoA [cytoplasm]

2638. lauroyl-CoA transport, cytoplasm-ER membrane
   lauroyl-CoA [cytoplasm] -> lauroyl-CoA [endoplasmic reticulum membrane]

2639. lauroyl-CoA transport, cytoplasm-ER membrane (reversible)
   lauroyl-CoA [endoplasmic reticulum membrane] -> lauroyl-CoA [cytoplasm]

2640. lauroyl-CoA transport, cytoplasm-lipid particle
   lauroyl-CoA [cytoplasm] -> lauroyl-CoA [lipid particle]

2641. lauroyl-CoA transport, cytoplasm-lipid particle (reversible)
   lauroyl-CoA [lipid particle] -> lauroyl-CoA [cytoplasm]

2642. icosanoyl-CoA transport, cytoplasm-ER membrane
   icosanoyl-CoA [cytoplasm] -> icosanoyl-CoA [endoplasmic reticulum membrane]

2643. icosanoyl-CoA transport, cytoplasm-ER membrane (reversible)
   icosanoyl-CoA [endoplasmic reticulum membrane] -> icosanoyl-CoA [cytoplasm]

2644. icosanoyl-CoA transport, cell envelope-cytoplasm (reversible)
   icosanoyl-CoA [cytoplasm] -> icosanoyl-CoA [cell envelope]

2645. icosanoyl-CoA transport, cell envelope-cytoplasm
   icosanoyl-CoA [cell envelope] -> icosanoyl-CoA [cytoplasm]

2646. docosanoyl-CoA transport, cytoplasm-ER membrane
   docosanoyl-CoA [cytoplasm] -> docosanoyl-CoA [endoplasmic reticulum membrane]

2647. docosanoyl-CoA transport, cytoplasm-ER membrane (reversible)
   docosanoyl-CoA [endoplasmic reticulum membrane] -> docosanoyl-CoA [cytoplasm]

2648. docosanoyl-CoA transport, lipid particle-cytoplasm (reversible)
   docosanoyl-CoA [cytoplasm] -> docosanoyl-CoA [lipid particle]

2649. docosanoyl-CoA transport, lipid particle-cytoplasm
   docosanoyl-CoA [lipid particle] -> docosanoyl-CoA [cytoplasm]

2650. docosanoyl-CoA transport, cell envelope-cytoplasm (reversible)
   docosanoyl-CoA [cytoplasm] -> docosanoyl-CoA [cell envelope]

2651. docosanoyl-CoA transport, cell envelope-cytoplasm
   docosanoyl-CoA [cell envelope] -> docosanoyl-CoA [cytoplasm]

2652. CTP transport, cytoplasm-ER membrane
   CTP [cytoplasm] -> CTP [endoplasmic reticulum membrane]

2653. CTP transport, cytoplasm-ER membrane (reversible)
   CTP [endoplasmic reticulum membrane] -> CTP [cytoplasm]

2654. CDP-ethanolamine transport, cytoplasm-ER membrane
   CDP-ethanolamine [cytoplasm] -> CDP-ethanolamine [endoplasmic reticulum membrane]

2655. CDP-ethanolamine transport, cytoplasm-ER membrane (reversible)
   CDP-ethanolamine [endoplasmic reticulum membrane] -> CDP-ethanolamine [cytoplasm]

2656. CDP-choline transport, cytoplasm-ER membrane
   CDP-choline [cytoplasm] -> CDP-choline [endoplasmic reticulum membrane]

2657. CDP-choline transport, cytoplasm-ER membrane (reversible)
   CDP-choline [endoplasmic reticulum membrane] -> CDP-choline [cytoplasm]

2658. 1-phosphatidyl-1D-myo-inositol 4,5-bisphosphate (1-16:0, 2-16:1) transport, cell envelope-cytoplasm
   1-phosphatidyl-1D-myo-inositol 4,5-bisphosphate (1-16:0, 2-16:1) [cell envelope] -> 1-phosphatidyl-1D-myo-inositol 4,5-bisphosphate (1-16:0, 2-16:1) [cytoplasm]

2659. 1-phosphatidyl-1D-myo-inositol 4,5-bisphosphate (1-16:0, 2-16:1) transport, cell envelope-cytoplasm (reversible)
   1-phosphatidyl-1D-myo-inositol 4,5-bisphosphate (1-16:0, 2-16:1) [cytoplasm] -> 1-phosphatidyl-1D-myo-inositol 4,5-bisphosphate (1-16:0, 2-16:1) [cell envelope]

2660. 1-phosphatidyl-1D-myo-inositol 4,5-bisphosphate (1-16:0, 2-16:1) transport, cell envelope-ER membrane
   1-phosphatidyl-1D-myo-inositol 4,5-bisphosphate (1-16:0, 2-16:1) [cell envelope] -> 1-phosphatidyl-1D-myo-inositol 4,5-bisphosphate (1-16:0, 2-16:1) [endoplasmic reticulum membrane]

2661. 1-phosphatidyl-1D-myo-inositol 4,5-bisphosphate (1-16:0, 2-16:1) transport, cell envelope-ER membrane (reversible)
   1-phosphatidyl-1D-myo-inositol 4,5-bisphosphate (1-16:0, 2-16:1) [endoplasmic reticulum membrane] -> 1-phosphatidyl-1D-myo-inositol 4,5-bisphosphate (1-16:0, 2-16:1) [cell envelope]

Subsystem: Transport